Pyrimidine metabolism in Homo sapiens
Subsystem of blankName (saracardoso/Metabolic_Models), a genome-scale metabolic model of Homo sapiens. It holds 73 reactions and 75 genes.

- ADP + CTP ⇌ ATP + CDP in the mitochondria. MAR04030 (EC 2.7.4.6), encoded by NME1-NME2 or NME3 or NME4 or NME5 or NME7 or NME6 or NME1 or NME2. PMID 132087.
- ADP + dCTP → ATP + dCDP in the cytosol. MAR04670 (EC 2.7.4.6), encoded by NME1-NME2 or NME3 or NME4 or NME5 or NME7 or NME6 or NME1 or NME2. PMID 11768308, 2546816, 2832402. Closed in the default model.
- ADP + dCDP ⇌ ATP + dCMP in the cytosol. MAR04512 (EC 2.7.4.14), encoded by CMPK1. PMID 10462544, 11912132.
- dCMP + H2O → deoxycytidine + Pi in the cytosol. MAR04510 (EC 3.1.3.5), encoded by ACP3 or NT5C2 or NT5C1A or NT5C3A or NT5C or NT5E or NT5C3B or RBAK or NT5C1B or NT5M or NT5C1B-RDH14. PMID 11690631, 17405878, 6284244, 7999131. Closed in the default model.
- ATP + deoxycytidine → ADP + dCMP + H+ in the cytosol. MAR04513 (EC 2.7.1.74), encoded by DCK. PMID 12036920, 1657002, 213049, 8399394, 9342341, 9593124.
- deoxycytidine + H2O → deoxyuridine + NH3 in the cytosol. MAR04514 (EC 3.5.4.14), encoded by AICDA or CDA. Closed in the default model.
- deoxyuridine + dGTP → dGDP + dUMP + H+ in the cytosol. MAR06623 (EC 2.7.1.21), encoded by TK1. PMID 11812127.
- dUMP + H2O → deoxyuridine + Pi in the cytosol. MAR04642 (EC 3.1.3.-), encoded by NT5C or NT5M.
- 5,10-methylene-THF + dUMP ⇌ dihydrofolate + dTMP in the cytosol. MAR04644 (EC 2.1.1.45), encoded by TYMS. PMID 15375535, 15992031, 34155, 3567221, 8621617.
- dTMP + H2O → Pi + thymidine in the cytosol. MAR04056 (EC 3.1.3.5, 3.1.3.35), encoded by ACP3 or NT5C2 or NT5C1A or NT5C3A or NT5C or NT5E or NT5C3B or RBAK or NT5C1B or NT5M or NT5C1B-RDH14. PMID 14235544, 15262124, 15990964.
- 2-deoxy-D-ribose-1-phosphate + thymine ⇌ Pi + thymidine in the cytosol. MAR04485 (EC 2.4.2.1, 2.4.2.4), encoded by TYMP or PNP. PMID 15262124, 15990964.
- ADP + dTDP ⇌ ATP + dTMP in the cytosol. MAR04637 (EC 2.7.4.12, 2.7.4.9), encoded by DTYMK. PMID 8845311.
- ATP + dUDP → ADP + dUTP in the mitochondria. MAR04675 (EC 2.7.4.6), encoded by NME1-NME2 or NME3 or NME4 or NME5 or NME7 or NME6 or NME1 or NME2. PMID 132087.
- dUTP + H2O → dUMP + H+ + PPi in the mitochondria. MAR04643 (EC 3.6.1.23, 3.6.1.19), encoded by ITPA or DUT. PMID 8631816.
- dUTP + H2O + oxidized thioredoxin ⇌ thioredoxin + UTP in the mitochondria. MAR06621 (EC 1.17.4.1), encoded by (RRM2B and TXN2 and RRM1 and RRM2) or (RRM2B and TXN and RRM1 and RRM2). PMID 6997299, 8483833.
- thioredoxin + UTP ⇌ dUTP + H2O + oxidized thioredoxin in the mitochondria. Ribonucleoside-Diphosphate Reductase (EC 1.17.4.1), no gene assigned. PMID 6997299, 8483833.
- dADP + dTTP → dATP + dTDP in the mitochondria. MAR06615 (EC 2.7.4.6), encoded by NME1-NME2 or NME3 or NME4 or NME5 or NME7 or NME6 or NME1 or NME2. PMID 3026468. Closed in the default model.
- dADP + dTDP ⇌ dATP + dTMP in the mitochondria. MAR06612 (EC 2.7.4.9), encoded by DTYMK. PMID 8024690.
- dTMP + H2O → Pi + thymidine in the mitochondria. MAR04484 (EC 3.1.3.5, 3.1.3.35), encoded by ACP3 or NT5C2 or NT5C1A or NT5C3A or NT5C or NT5E or NT5C3B or RBAK or NT5C1B or NT5M or NT5C1B-RDH14. PMID 14235544, 15262124, 15990964.
- ATP + dTMP → ADP + dTDP in the mitochondria. DTMP Kinase in Mitochondria, encoded by DTYMK. PMID 17403938.
- dADP + dTTP → dATP + dTDP in the nucleus. MAR06616 (EC 2.7.4.6), encoded by NME1-NME2 or NME3 or NME4 or NME5 or NME7 or NME6 or NME1 or NME2. PMID 3026468. Closed in the default model.
- 2-methyl-3-oxopropanoate + alanine → D-3-amino-isobutanoate + pyruvate in the mitochondria. MAR03793 (EC 2.6.1.40), encoded by AGXT2. PMID 5773299. Closed in the default model.
- H+ + NADPH + oxidized thioredoxin → NADP+ + thioredoxin in the cytosol. MAR03931 (EC 1.8.1.9), encoded by TXNRD2 or TXNRD3 or TXNRD1. PMID 10462449, 11060283, 15110392.
- ADP + UDP ⇌ ATP + UMP in the cytosol. MAR04008 (EC 2.7.4.14, 2.7.4.4), encoded by CMPK1. PMID 10462544, 11912132, 132087, 7581800, 8867780.
- H2O + UMP → Pi + uridine in the cytosol. MAR03970 (EC 3.1.3.5), encoded by NT5C2 or NT5C1A or NT5C3A or NT5C or NT5E or NT5C3B or NT5C1B or NT5M or NT5C1B-RDH14. Closed in the default model.
- ITP + uridine → H+ + IDP + UMP in the cytosol. MAR03969 (EC 2.7.1.48), encoded by UCK1 or UCK2. Closed in the default model.
- Pi + uridine ⇌ ribose-1-phosphate + uracil in the cytosol. MAR04579 (EC 2.4.2.3), encoded by UPP2 or UPP1. PMID 8339277.
- PRPP + uracil → PPi + UMP in the cytosol. MAR04343 (EC 2.4.2.9), encoded by UPRT. Closed in the default model.
- 5,6-Dihydrouracil + NADP+ ⇌ H+ + NADPH + uracil in the cytosol. MAR04345 (EC 1.3.1.2), encoded by DPYD. PMID 15450176, 8429016.
- ATP + uridine → ADP + H+ + UMP in the cytosol. MAR05299 (EC 2.7.1.48), encoded by UCK1 or UCK2 or UCKL1. PMID 11306702, 9923963.
- dUTP + uridine → dUDP + H+ + UMP in the cytosol. MAR05352 (EC 2.7.1.48), encoded by UCK1 or UCK2 or UCKL1. PMID 11306702, 11494055, 64250, 9923963. Closed in the default model.
- 2 ATP + glutamine + H2O + HCO3- → 2 ADP + carbamoyl-phosphate + glutamate + 2 H+ + Pi in the cytosol. MAR04034 (EC 6.3.5.5), encoded by CAD. PMID 2472341, 29209, 8089153.
- H+ + N-carbamoyl-L-aspartate + Pi ⇌ aspartate + carbamoyl-phosphate in the cytosol. MAR04050 (EC 2.1.3.2), encoded by CAD. PMID 13319326, 29209.
- H+ + orotidine-5-phosphate → CO2 + UMP in the cytosol. MAR04036 (EC 4.1.1.23), encoded by UMPS. PMID 856170, 8631878, 9042911. Closed in the default model.
- H2O + UDP → H+ + Pi + UMP in the endoplasmic reticulum. MAR04059 (EC 3.6.1.5, 3.6.1.6), encoded by ENTPD2 or ENTPD1 or ENTPD3 or CANT1 or ENTPD5 or ENTPD8 or ENTPD4 or ENTPD6. PMID 10858452.
- H2O + UDP → H+ + Pi + UMP in the extracellular. MAR04060 (EC 3.6.1.5, 3.6.1.6), encoded by ENTPD2 or ENTPD1 or ENTPD3 or CANT1 or ENTPD5 or ENTPD8 or ENTPD4 or ENTPD6. PMID 10858452. Closed in the default model.
- H2O + UDP-glucose → glucose-1-phosphate + 2 H+ + UMP in the cytosol. MAR04127 (EC 3.6.1.8, 3.6.1.9, 3.6.1.45), encoded by ENPP3 or NUDT14 or ENPP1. PMID 11579996, 11946484, 12429023, 12846830, 1315502, 2822037, 2848456, 3001038, 4403504, 7532398, 7860751, 8001561. Closed in the default model.
- CMP + H2O → cytidine + Pi in the cytosol. MAR04177 (EC 3.1.3.5), encoded by ACP3 or NT5C2 or NT5C1A or NT5C3A or NT5C or NT5E or NT5C3B or RBAK or NT5C1B or NT5M or NT5C1B-RDH14. PMID 7479738. Closed in the default model.
- cytidine + GTP → CMP + GDP + H+ in the cytosol. MAR04182 (EC 2.7.1.-), encoded by FAM20B or FN3KRP or NOL9 or FN3K or FGGY. Closed in the default model.
- cytidine + H2O → NH3 + uridine in the cytosol. MAR04580 (EC 3.5.4.5), encoded by AICDA or CDA or APOBEC4. PMID 17066440, 17560270, 17640070, 17672864, 18306229.
- cytidine + dUTP → CMP + dUDP + H+ in the cytosol. MAR04676 (EC 2.7.1.48), encoded by UCK1 or UCK2 or UCKL1. PMID 11306702, 9923963.
- CMP + H2O → cytidine + Pi in the extracellular. MAR04179 (EC 3.1.3.5), encoded by ACP3 or NT5C2 or NT5C1A or NT5C3A or NT5C or NT5E or NT5C3B or RBAK or NT5C1B or NT5M or NT5C1B-RDH14. PMID 7479738. Closed in the default model.
- CTP + H2O → CDP + H+ + Pi in the extracellular. MAR04192 (EC 3.6.1.5), encoded by ENTPD1 or ENTPD3 or ENTPD8. PMID 15652174, 16752921, 17095758.
- CDP + H2O → CMP + H+ + Pi in the extracellular. MAR04183 (EC 3.6.1.5), encoded by ENTPD1 or ENTPD3 or ENTPD8. PMID 15652174, 16752921, 17095758. Closed in the default model.
- H+ + PEP + UDP → pyruvate + UTP in the cytosol. MAR04210 (EC 2.7.1.40), encoded by PKM or PKLR. PMID 1009117, 7154942. Closed in the default model.
- dTDP + H+ + PEP ⇌ dTTP + pyruvate in the cytosol. MAR06627 (EC 2.7.1.40), encoded by PKM or PKLR. PMID 8967971, 10585400.
- dADP + dTTP → dATP + dTDP in the cytosol. MAR06614 (EC 2.7.4.6), encoded by NME1-NME2 or NME3 or NME4 or NME5 or NME7 or NME6 or NME1 or NME2. PMID 3026468. Closed in the default model.
- ADP + dTTP → ATP + dTDP in the cytosol. MAR04635 (EC 2.7.4.6), encoded by NME1-NME2 or NME3 or NME4 or NME5 or NME7 or NME6 or NME1 or NME2. PMID 132087. Closed in the default model.
- ADP + UTP → ATP + UDP in the cytosol. MAR04006 (EC 2.7.4.6), encoded by NME1-NME2 or NME3 or NME4 or NME5 or NME7 or NME6 or NME1 or NME2. PMID 132087. Closed in the default model.
- ATP + NH3 + UTP → ADP + CTP + H+ + Pi in the cytosol. MAR04032 (EC 6.3.4.2), encoded by CTPS2 or CTPS1. PMID 10064135, 7695960, 8365402, 932036.
- ADP + CTP → ATP + CDP in the cytosol. MAR04028 (EC 2.7.4.6), encoded by NME1-NME2 or NME3 or NME4 or NME5 or NME7 or NME6 or NME1 or NME2. PMID 132087. Closed in the default model.
- ATP + glutamine + H2O + UTP → ADP + CTP + glutamate + 2 H+ + Pi in the cytosol. MAR04194 (EC 6.3.4.2), encoded by CTPS2 or CTPS1. PMID 16820675, 932036. Closed in the default model.
- H2O + UTP → H+ + PPi + UMP in the extracellular. MAR04211 (EC 3.6.1.19), encoded by ITPA. PMID 15652174, 16752921, 17095758.
- 5,6-Dihydrouracil + H2O → 3-ureidopropionate + H+ in the cytosol. MAR04346 (EC 3.5.2.2), encoded by DPYSL2 or DPYSL3 or DPYS. PMID 2827580. Closed in the default model.
- H+ + NADH + thymine → dihydrothymine + NAD+ in the cytosol. MAR04470 (EC 1.3.1.2), encoded by DPYD. PMID 1260500, 8615641. Closed in the default model.
- dihydrothymine + H2O → 3-ureidoisobutyrate + H+ in the cytosol. MAR04736 (EC 3.5.2.2), encoded by DPYS. PMID 17065093. Closed in the default model.
- 3-ureidoisobutyrate + H+ + H2O → CO2 + D-3-amino-isobutanoate + NH3 in the cytosol. MAR04819 (EC 3.5.1.6), encoded by UPB1. PMID 10542323, 3678231. Closed in the default model.
- 3-ureidoisobutyrate + 2 H+ + H2O → CO2 + D-3-amino-isobutanoate + NH4+ in the cytosol. Beta-Ureidopropionase (D-3-Amino-Isobutanoate Forming) (EC 3.5.1.6), encoded by UPB1. PMID 11508704, 5773299. Closed in the default model.
- H+ + NADH + thymine → dihydrothymine + NAD+ in the mitochondria. MAR04471 (EC 1.3.1.2), encoded by DPYD. PMID 1260500, 8615641. Closed in the default model.
- H+ + NADPH + thymine → dihydrothymine + NADP+ in the cytosol. MAR04472 (EC 1.3.1.2), encoded by DPYD. PMID 15450176. Closed in the default model.
- orotidine-5-phosphate + PPi → orotate + PRPP in the cytosol. MAR04577 (EC 2.4.2.10), encoded by UMPS. PMID 6338005. Closed in the default model.
- (S)-dihydroorotate [cytosol] + ubiquinone [mitochondria] ⇌ orotate [cytosol] + ubiquinol [mitochondria]. MAR04575 (EC 1.3.5.2, 1.3.1.14), encoded by DHODH. PMID 184741, 199900, 216313, 2540819, 3733756, 6186531, 7196415, 8925840, 9179295.
- (S)-dihydroorotate + H2O ⇌ H+ + N-carbamoyl-L-aspartate in the cytosol. MAR04608 (EC 3.5.2.3), encoded by CAD. PMID 2903106, 4831620.
- dCTP + H2O → dUTP + NH3 in the cytosol. MAR04672 (EC 3.5.4.13), no gene assigned. Closed in the default model.
- ADP + dUTP → ATP + dUDP in the cytosol. MAR04673 (EC 2.7.4.6), encoded by NME1-NME2 or NME3 or NME4 or NME5 or NME7 or NME6 or NME1 or NME2. PMID 132087. Closed in the default model.
- dUTP + H2O → dUMP + H+ + PPi in the cytosol. DUTP Diphosphatase, no gene assigned. Closed in the default model.
- thioredoxin + UTP → dUTP + H2O + oxidized thioredoxin in the nucleus. MAR06622 (EC 1.17.4.1), encoded by (RRM2B and TXN2 and RRM1 and RRM2) or (RRM2B and TXN and RRM1 and RRM2). PMID 6997299, 8483833.
- deoxyuridine + dGTP → dGDP + dUMP + H+ in the mitochondria. MAR06624 (EC 2.7.1.21), encoded by TK2. PMID 11812127.
- 2-deoxy-D-ribose-1-phosphate + H2O → deoxyribose + Pi in the cytosol. MAR08072, no gene assigned. Closed in the default model.
- cytosine + H2O → NH3 + uracil in the cytosol. MAR08637, no gene assigned.
- H2O + dGTP ⇌ H+ + PPi + dGMP in the extracellular. 2-Deoxyguanosine 5-Triphosphate Pyrophosphohydrolase (EC 3.6.1.19), encoded by ITPA. PMID 15652174, 16752921, 17095758.
- H2O + dTTP → H+ + Pi + dTDP in the extracellular. DTTP Nucleotidohydrolase (EC 3.6.1.39), encoded by ENTPD1 or ENTPD3 or ENTPD8. PMID 1320895, 6097526, 6297538. Closed in the default model.
- H2O + dTDP → H+ + Pi + dTMP in the extracellular. DTDP Diphosphohydrolase (EC 3.6.1.5), encoded by ENTPD1 or ENTPD3 or ENTPD8. PMID 15652174, 16752921, 17095758. Closed in the default model.

Genes: NME1-NME2, NME3, NME4, NME5, NME7, NME6, NME1, NME2, AGXT2, TXNRD2, TXNRD3, TXNRD1, UCK1, UCK2, NT5C2, NT5C1A, NT5C3A, NT5C, NT5E, NT5C3B, NT5C1B, NT5M, NT5C1B-RDH14, CMPK1, CTPS2, CTPS1, CAD, UMPS, ACP3, RBAK, ENTPD2, ENTPD1, ENTPD3, CANT1, ENTPD5, ENTPD8, ENTPD4, ENTPD6, ENPP3, NUDT14, ENPP1, FAM20B, FN3KRP, NOL9, FN3K, FGGY, PKM, PKLR, ITPA, UPRT, DPYD, DPYSL2, DPYSL3, DPYS, TYMP, PNP, DCK, AICDA, CDA, UPP2, UPP1, APOBEC4, DHODH, DTYMK, DUT, TYMS, UCKL1, UPB1, RRM2B, TXN2, RRM1, RRM2, TXN, TK1, TK2